One subsystem of lane121s003996_shovill (franciscozorrilla/soil_auxo), a genome-scale metabolic model of an organism or community that the file does not name: 3 reactions and 3 genes.
The model file names no subsystems; reactions are grouped by the subsystem or pathway that their identifiers have in BiGG, VMH, KEGG or MetaCyc, so a group may be only a fragment of its pathway.

1. Glycolate oxidase, EC 1.1.3.15
   Glycolate + O2 -> Glyoxylate + Hydrogen peroxide  (cytosol)
   Genes: contig00007_173
   Rhea 25311, 25312; KEGG R00475; MetaNetX MNXR100338

2. Glyoxylate oxidase
   Glyoxylate + H2O + Nicotinamide adenine dinucleotide -> 2 H+ + Nicotinamide adenine dinucleotide - reduced + Oxalate  (cytosol)
   Genes: contig00002_454
   MetaNetX MNXR100304

3. Glycine oxidase, EC 1.4.3.19, 1.4.3.3
   Glycine + H2O + O2 -> Glyoxylate + Hydrogen peroxide + Ammonium  (cytosol)
   Genes: contig00008_104
   Rhea 11532, 11533; KEGG R00366; MetaNetX MNXR100352

Genes: contig00002_454, contig00007_173, contig00008_104

Subsystem: Glyoxylate and dicarboxylate metabolism